Path2Models BMID000000141372: Fatty acid biosynthesis
Organism: Actinobacillus pleuropneumoniae serotype 5b (strain L20)
44 reactions and 14 genes.
The model assigns no subsystems; reactions are grouped by the KEGG pathway of their KEGG reaction, so a group may be only a fragment of its pathway. Arrows are two-way because the pipeline did not curate directions.

1. Hexadecanoyl-[acyl-carrier protein]:malonyl-CoA C-acyltransferase(decarboxylating, oxoacyl- and enoyl-reducing) (MNXR1835_i), EC 1.3.1.9, 2.3.1.86
   H(+) + NADH(2-) + trans-Hexadec-2-enoyl-[acp] <-> NAD(+) + palmitoyl-[acyl-carrier protein]  (intracellular)
   Genes: APL_0789 or APL_0755

2. R07762 (MNXR36453_i), EC 2.3.1.179, 2.3.1.199, 2.3.1.41
   CO(2) + 3-Oxostearoyl-[acp] + holo-[acyl-carrier protein] <-> carboxyacetyl-[acyl-carrier protein] + palmitoyl-[acyl-carrier protein]  (intracellular)
   Genes: APL_1055

3. Hexadecanoyl-[acyl-carrier protein:malonyl-CoA C-acyltransferase(decarboxylating, oxoacyl- and enoyl-reducing and thioester-hydrolysing) (MNXR1836_i), EC 1.3.1.10, 2.3.1.85
   H(+) + trans-Hexadec-2-enoyl-[acp] + NADPH <-> NADP(+) + palmitoyl-[acyl-carrier protein]  (intracellular)
   Genes: APL_0755 or APL_0789

4. R07763 (MNXR192_i), EC 1.1.1.100
   H(+) + 3-Oxostearoyl-[acp] + NADPH <-> 3-Hydroxyoctadecanoyl-[acp] + NADP(+)  (intracellular)
   Genes: APL_1992

5. R07764 (MNXR148_i), EC 4.2.1.134
   H2O + (2E)-Octadecenoyl-[acp] <-> 3-Hydroxyoctadecanoyl-[acp]  (intracellular)
   Genes: APL_0408

6. (3R)-3-Hydroxypalmitoyl-[acyl-carrier-protein]:NADP+ oxidoreductase (MNXR190_i), EC 1.1.1.100, 2.3.1.85, 2.3.1.86
   H(+) + 3-oxopalmitoyl-[acyl-carrier protein] + NADPH <-> (3R)-3-Hydroxypalmitoyl-[acyl-carrier protein] + NADP(+)  (intracellular)
   Genes: APL_1992

7. (3R)-3-Hydroxypalmitoyl-[acyl-carrier-protein] hydro-lyase (MNXR146_i), EC 2.3.1.85, 2.3.1.86, 4.2.1.59, 4.2.1.61
   H2O + trans-Hexadec-2-enoyl-[acp] <-> (3R)-3-Hydroxypalmitoyl-[acyl-carrier protein]  (intracellular)
   Genes: APL_0408 or APL_1889

8. (3R)-3-Hydroxytetradecanoyl-[acyl-carrier-protein]:NADP+ oxidoreductase (MNXR188_i), EC 1.1.1.100, 2.3.1.85, 2.3.1.86
   H(+) + 3-Oxotetradecanoyl-[acp] + NADPH <-> (3R)-3-Hydroxytetradecanoyl-[acyl-carrier protein] + NADP(+)  (intracellular)
   Genes: APL_1992

9. (3R)-3-Hydroxypalmitoyl-[acyl-carrier-protein] hydro-lyase (MNXR144_i), EC 2.3.1.85, 2.3.1.86, 4.2.1.59, 4.2.1.61
   H2O + trans-Tetradec-2-enoyl-[acp] <-> (3R)-3-Hydroxytetradecanoyl-[acyl-carrier protein]  (intracellular)
   Genes: APL_0408 or APL_1889

10. (3R)-3-Hydroxydodecanoyl-[acyl-carrier-protein]:NADP+ oxidoreductase (MNXR186_i), EC 1.1.1.100, 2.3.1.85, 2.3.1.86
   H(+) + 3-Oxododecanoyl-[acp] + NADPH <-> (R)-3-Hydroxydodecanoyl-[acp] + NADP(+)  (intracellular)
   Genes: APL_1992

11. (3R)-3-Hydroxybutanoyl-[acyl-carrier-protein] hydro-lyase (MNXR142_i), EC 2.3.1.85, 2.3.1.86, 4.2.1.58, 4.2.1.59, 4.2.1.60, 4.2.1.61
   H2O + trans-Dodec-2-enoyl-[acp] <-> (R)-3-Hydroxydodecanoyl-[acp]  (intracellular)
   Genes: APL_0408 or APL_1889

12. (3R)-3-Hydroxydecanoyl-[acyl-carrier-protein]:NADP+ oxidoreductase (MNXR185_i), EC 1.1.1.100, 2.3.1.85, 2.3.1.86
   H(+) + 3-Oxodecanoyl-[acp] + NADPH <-> (3R)-3-Hydroxydecanoyl-[acyl-carrier protein] + NADP(+)  (intracellular)
   Genes: APL_1992

13. (3R)-3-Hydroxybutanoyl-[acyl-carrier-protein] hydro-lyase (MNXR141_i), EC 2.3.1.85, 2.3.1.86, 4.2.1.58, 4.2.1.59, 4.2.1.60, 4.2.1.61
   H2O + trans-Dec-2-enoyl-[acp] <-> (3R)-3-Hydroxydecanoyl-[acyl-carrier protein]  (intracellular)
   Genes: APL_0408 or APL_1889

14. (3R)-3-Hydroxyoctanoyl-[acyl-carrier-protein]:NADP+ oxidoreductase (MNXR196_i), EC 1.1.1.100, 2.3.1.85, 2.3.1.86
   H(+) + 3-Oxooctanoyl-[acp] + NADPH <-> (3R)-3-Hydroxyoctanoyl-[acyl-carrier protein] + NADP(+)  (intracellular)
   Genes: APL_1992

15. (3R)-3-Hydroxybutanoyl-[acyl-carrier-protein] hydro-lyase (MNXR152_i), EC 2.3.1.85, 2.3.1.86, 4.2.1.58, 4.2.1.59, 4.2.1.61
   H2O + trans-Oct-2-enoyl-[acp] <-> (3R)-3-Hydroxyoctanoyl-[acyl-carrier protein]  (intracellular)
   Genes: APL_0408 or APL_1889

16. (3R)-3-Hydroxyhexanoyl-[acyl-carrier-protein]:NADP+ oxidoreductase (MNXR195_i), EC 1.1.1.100, 2.3.1.85, 2.3.1.86
   H(+) + 3-Oxohexanoyl-[acp] + NADPH <-> (R)-3-Hydroxyhexanoyl-[acp] + NADP(+)  (intracellular)
   Genes: APL_1992

17. (3R)-3-Hydroxybutanoyl-[acyl-carrier-protein] hydro-lyase (MNXR151_i), EC 2.3.1.85, 2.3.1.86, 4.2.1.58, 4.2.1.59
   H2O + trans-Hex-2-enoyl-[acp] <-> (R)-3-Hydroxyhexanoyl-[acp]  (intracellular)
   Genes: APL_0408 or APL_1889

18. (3R)-3-Hydroxybutanoyl-[acyl-carrier protein]:NADP+ oxidoreductase (MNXR15709_i), EC 1.1.1.100, 2.3.1.85, 2.3.1.86
   H(+) + acetoacetyl-[acyl-carrier protein] + NADPH <-> NADP(+) + (3R)-3-Hydroxybutanoyl-[acyl-carrier protein]  (intracellular)
   Genes: APL_1992

19. (3R)-3-Hydroxybutanoyl-[acyl-carrier-protein] hydro-lyase (MNXR7646_i), EC 4.2.1.58, 4.2.1.59
   H2O + But-2-enoyl-[acyl-carrier protein] <-> (3R)-3-Hydroxybutanoyl-[acyl-carrier protein]  (intracellular)
   Genes: APL_0408 or APL_1889

20. Tetradecanoyl-[acyl-carrier protein]:malonyl-CoA C-acyltransferase(decarboxylating, oxoacyl- and enoyl-reducing and thioester-hydrolysing) (MNXR1832_i), EC 1.3.1.10, 2.3.1.85
   H(+) + trans-Tetradec-2-enoyl-[acp] + NADPH <-> NADP(+) + myristoyl-[acyl-carrier protein]  (intracellular)
   Genes: APL_0755 or APL_0789

21. Tetradecanoyl-[acyl-carrier protein]:malonyl-CoA C-acyltransferase(decarboxylating, oxoacyl- and enoyl-reducing) (MNXR1831_i), EC 1.3.1.9, 2.3.1.86
   H(+) + NADH(2-) + trans-Tetradec-2-enoyl-[acp] <-> myristoyl-[acyl-carrier protein] + NAD(+)  (intracellular)
   Genes: APL_0789 or APL_0755

22. Tetradecanoyl-[acyl-carrier protein]:malonyl-[acyl-carrier-protein] C-acyltransferase (decarboxylating) (MNXR36129_i), EC 2.3.1.179, 2.3.1.180, 2.3.1.41, 2.3.1.85, 2.3.1.86
   CO(2) + 3-oxopalmitoyl-[acyl-carrier protein] + holo-[acyl-carrier protein] <-> carboxyacetyl-[acyl-carrier protein] + myristoyl-[acyl-carrier protein]  (intracellular)
   Genes: APL_1055

23. Acyl-[acyl-carrier-protein]:malonyl-[acyl-carrier-protein] C-acyltransferase (decarboxylating) (MNXR36022_i), EC 2.3.1.179, 2.3.1.180, 2.3.1.41, 2.3.1.85, 2.3.1.86
   acetyl-[acyl-carrier protein] + carboxyacetyl-[acyl-carrier protein] <-> acetoacetyl-[acyl-carrier protein] + CO(2) + holo-[acyl-carrier protein]  (intracellular)
   Genes: APL_1384 or APL_1055

24. acetyl-CoA:[acyl-carrier-protein] S-acetyltransferase (MNXR35617_i), EC 2.3.1.179, 2.3.1.180, 2.3.1.38, 2.3.1.41, 2.3.1.85, 2.3.1.86
   CoA + acetyl-[acyl-carrier protein] <-> acetyl-CoA(4-) + holo-[acyl-carrier protein]  (intracellular)
   Genes: APL_1384

25. dodecanoyl-[acyl-carrier-protein]:malonyl-[acyl-carrier-protein] C-acyltransferase (decarboxylating) (MNXR54913_i), EC 2.3.1.179, 2.3.1.180, 2.3.1.41, 2.3.1.85, 2.3.1.86
   CO(2) + 3-Oxotetradecanoyl-[acp] + holo-[acyl-carrier protein] <-> carboxyacetyl-[acyl-carrier protein] + a dodecanoyl-[acp]  (intracellular)
   Genes: APL_1055

26. Dodecanoyl-[acyl-carrier protein]:malonyl-CoA C-acyltransferase(decarboxylating, oxoacyl- and enoyl-reducing) (MNXR55308_i), EC 1.3.1.9, 2.3.1.86
   H(+) + NADH(2-) + trans-Dodec-2-enoyl-[acp] <-> a dodecanoyl-[acp] + NAD(+)  (intracellular)
   Genes: APL_0789 or APL_0755

27. Dodecanoyl-[acyl-carrier protein]: malonyl-CoA C-acyltransferase(decarboxylating, oxoacyl- and enoyl-reducing and thioester-hydrolysing) (MNXR55309_i), EC 1.3.1.10, 2.3.1.85
   H(+) + trans-Dodec-2-enoyl-[acp] + NADPH <-> NADP(+) + a dodecanoyl-[acp]  (intracellular)
   Genes: APL_0755 or APL_0789

28. Dodecanoyl-[acyl-carrier-protein] hydrolase (MNXR36855_i), EC 3.1.2.14, 3.1.2.21
   H2O + a dodecanoyl-[acp] <-> H(+) + laurate + holo-[acyl-carrier protein]  (intracellular)

29. Decanoyl-[acyl-carrier protein]:malonyl-[acyl-carrier-protein] C-acyltransferase (decarboxylating) (MNXR36128_i), EC 2.3.1.179, 2.3.1.180, 2.3.1.41, 2.3.1.85, 2.3.1.86
   CO(2) + 3-Oxododecanoyl-[acp] + holo-[acyl-carrier protein] <-> decanoyl-[acyl-carrier protein] + carboxyacetyl-[acyl-carrier protein]  (intracellular)
   Genes: APL_1055

30. Decanoyl-[acyl-carrier protein]:malonyl-CoA C-acyltransferase(decarboxylating, oxoacyl- and enoyl-reducing) (MNXR1825_i), EC 1.3.1.9, 2.3.1.86
   H(+) + NADH(2-) + trans-Dec-2-enoyl-[acp] <-> decanoyl-[acyl-carrier protein] + NAD(+)  (intracellular)
   Genes: APL_0789 or APL_0755

31. Decanoyl-[acyl-carrier protein]:malonyl-CoA C-acyltransferase(decarboxylating, oxoacyl- and enoyl-reducing and thioester-hydrolysing) (MNXR1826_i), EC 1.3.1.10, 2.3.1.85
   H(+) + trans-Dec-2-enoyl-[acp] + NADPH <-> decanoyl-[acyl-carrier protein] + NADP(+)  (intracellular)
   Genes: APL_0755 or APL_0789

32. Octanoyl-[acyl-carrier protein]:malonyl-CoA C-acyltransferase(decarboxylating, oxoacyl- and enoyl-reducing and thioester-hydrolysing) (MNXR1848_i), EC 1.3.1.10, 2.3.1.85
   H(+) + trans-Oct-2-enoyl-[acp] + NADPH <-> NADP(+) + octanoyl-[acyl-carrier protein]  (intracellular)
   Genes: APL_0755 or APL_0789

33. Hexanoyl-[acyl-carrier protein]:oxoacyl- and enoyl-reducing and thioester-hydrolysing) (MNXR1846_i), EC 1.3.1.10, 2.3.1.85
   H(+) + trans-Hex-2-enoyl-[acp] + NADPH <-> Hexanoyl-[acp] + NADP(+)  (intracellular)
   Genes: APL_0755 or APL_0789

34. Hexanoyl-[acyl-carrier protein]:malonyl-CoA C-acyltransferase(decarboxylating, oxoacyl- and enoyl-reducing) (MNXR1845_i), EC 1.3.1.9, 2.3.1.86
   H(+) + NADH(2-) + trans-Hex-2-enoyl-[acp] <-> Hexanoyl-[acp] + NAD(+)  (intracellular)
   Genes: APL_0789 or APL_0755

35. hexanoyl-[acyl-carrier protein]:malonyl-[acyl-carrier-protein] C-acyltransferase (decarboxylating) (MNXR36126_i), EC 2.3.1.179, 2.3.1.180, 2.3.1.41, 2.3.1.85, 2.3.1.86
   CO(2) + 3-Oxooctanoyl-[acp] + holo-[acyl-carrier protein] <-> carboxyacetyl-[acyl-carrier protein] + Hexanoyl-[acp]  (intracellular)
   Genes: APL_1055

36. Octanoyl-[acyl-carrier protein]:malonyl-[acyl-carrier-protein] C-acyltransferase (decarboxylating) (MNXR36127_i), EC 2.3.1.179, 2.3.1.180, 2.3.1.41, 2.3.1.85, 2.3.1.86
   CO(2) + 3-Oxodecanoyl-[acp] + holo-[acyl-carrier protein] <-> carboxyacetyl-[acyl-carrier protein] + octanoyl-[acyl-carrier protein]  (intracellular)
   Genes: APL_1055

37. butyryl-[acyl-carrier protein]:malonyl-[acyl-carrier-protein] C-acyltransferase (decarboxylating) (MNXR36125_i), EC 2.3.1.179, 2.3.1.180, 2.3.1.41, 2.3.1.85, 2.3.1.86
   CO(2) + 3-Oxohexanoyl-[acp] + holo-[acyl-carrier protein] <-> carboxyacetyl-[acyl-carrier protein] + Butyryl-[acp]  (intracellular)
   Genes: APL_1055

38. Butyryl-[acyl-carrier protein]:malonyl-CoA C-acyltransferase(decarboxylating, oxoacyl- and enoyl-reducing) (MNXR1843_i), EC 1.3.1.9, 2.3.1.86
   H(+) + NADH(2-) + But-2-enoyl-[acyl-carrier protein] <-> Butyryl-[acp] + NAD(+)  (intracellular)
   Genes: APL_0789 or APL_0755

39. Butyryl-[acyl-carrier protein]:malonyl-CoA C-acyltransferase(decarboxylating, oxoacyl- and enoyl-reducing and thioester-hydrolysing) (MNXR1844_i), EC 1.3.1.10
   H(+) + But-2-enoyl-[acyl-carrier protein] + NADPH <-> Butyryl-[acp] + NADP(+)  (intracellular)
   Genes: APL_0755 or APL_0789

40. Octanoyl-[acyl-carrier protein]:malonyl-CoA C-acyltransferase(decarboxylating, oxoacyl- and enoyl-reducing) (MNXR1847_i), EC 1.3.1.9, 2.3.1.86
   H(+) + NADH(2-) + trans-Oct-2-enoyl-[acp] <-> NAD(+) + octanoyl-[acyl-carrier protein]  (intracellular)
   Genes: APL_0789 or APL_0755

41. R07765 (MNXR1839_i), EC 1.3.1.93
   H(+) + NADH(2-) + (2E)-Octadecenoyl-[acp] <-> Octadecanoyl-[acyl-carrier protein] + NAD(+)  (intracellular)
   Genes: APL_0755 or APL_0789

42. Malonyl-CoA:[acyl-carrier-protein] S-malonyltransferase (MNXR35619_i), EC 2.3.1.0, 2.3.1.39, 2.3.1.85, 2.3.1.86
   CoA + carboxyacetyl-[acyl-carrier protein] <-> malonyl-CoA(5-) + holo-[acyl-carrier protein]  (intracellular)
   Genes: APL_1993

43. Acetyl-CoA:carbon-dioxide ligase (ADP-forming) (MNXR358_i), EC 6.4.1.2
   H(+) + malonyl-CoA(5-) + ADP + phosphate <-> acetyl-CoA(4-) + ATP + bicarbonate  (intracellular)
   Genes: APL_0631 or APL_1486 or APL_1864 or APL_1865

44. Palmitate:CoA ligase (AMP-forming) (MNXR2003_i), EC 6.2.1.12, 6.2.1.3
   diphosphate(3-) + AMP + palmitoyl-CoA <-> palmitate + CoA + ATP  (intracellular)
   Genes: APL_0397 or APL_1413